Cardiolipin Biosynthesis CL(a-15:0/16:0/i-17:0/i-21:0) (SMP0314831)

Organism: Mus musculus
Category: Metabolite Pathway / Metabolic

Summary:
Cardiolipin (CL) is an important component of the inner mitochondrial membrane where it constitutes about 20% of the total lipid composition. It is essential for the optimal function of numerous enzymes that are involved in mitochondrial energy metabolism (Wikipedia). Cardiolipin biosynthesis occurs mainly in the mitochondria, but there also exists an alternative synthesis route for CDP-diacylglycerol that takes place in the endoplasmic reticulum. This second route may supplement this pathway. All membrane-localized enzymes are coloured dark green in the image. First, dihydroxyacetone phosphate (or glycerone phosphate) from glycolysis is used by the cytosolic enzyme glycerol-3-phosphate dehydrogenase [NAD(+)] to synthesize sn-glycerol 3-phosphate. Second, the mitochondrial outer membrane enzyme glycerol-3-phosphate acyltransferase esterifies an acyl-group to the sn-1 position of sn-glycerol 3-phosphate to form 1-acyl-sn-glycerol 3-phosphate (lysophosphatidic acid or LPA). Third, the enzyme 1-acyl-sn-glycerol-3-phosphate acyltransferase converts LPA into phosphatidic acid (PA or 1,2-diacyl-sn-glycerol 3-phosphate) by esterifying an acyl-group to the sn-2 position of the glycerol backbone. PA is then transferred to the inner mitochondrial membrane to continue cardiolipin synthesis. Fourth, magnesium-dependent phosphatidate cytidylyltransferase catalyzes the conversion of PA into CDP-diacylglycerol. Fifth, CDP-diacylglycerol--glycerol-3-phosphate 3-phosphatidyltransferase synthesizes phosphatidylglycerophosphate (PGP). Sixth, phosphatidylglycerophosphatase and protein-tyrosine phosphatase dephosphorylates PGP to form phosphatidylglycerol (PG). Last, cardiolipin synthase catalyzes the synthesis of cardiolipin by transferring a phosphatidyl group from a second CDP-diacylglycerol to PG. It requires a divalent metal cation cofactor.

References:
PMID 3027100, PMID 3755721, PMID 3015943, PMID 1721057, PMID 16682971, PMID 16141072